Sulfur metabolism in Saccharomyces cerevisiae S288C
Subsystem of The Consensus Genome-Scale Metabolic Model of Yeast (hongzhonglu/digital_cell_course), a genome-scale metabolic model of Saccharomyces cerevisiae S288C. It holds 12 reactions and 11 genes.

reaction | equation | compartment | EC | gene rule | PMID
thiosulfate:cyanide sulfurtranserase | hydrogen cyanide + thiosulfate <=> 2 H+ + sulphite + thiocyanate | mitochondrion | 2.8.1.1, 2.8.1.- | TUM1 or RDL1 or RDL2 | -
hypotaurine:NAD+ oxidoreductase | H2O + NAD + hypotaurine => H+ + NADH + taurine | cytoplasm | 1.8.1.3 | - | -
FMNH2-dependent alkanesulfonate monooxygenase | FMNH2 + oxygen + 2-hydroxyethane-1-sulfonate => FMN + glycolaldehyde + 2 H+ + H2O + sulphite | cytoplasm | 1.14.14.5 | - | -
sulfite reductase (NADPH2) | 4 H+ + 3 NADPH + sulphite => 3 H2O + hydrogen sulfide + 3 NADP(+) | cytoplasm | 1.8.1.2 | MET10 and MET5 | -
Hydrogen sulfide oxidation | hydrogen sulfide + 2 oxygen => H+ + sulphate | cytoplasm | - | - | -
sulfate adenylyltransferase (ADP) | ADP + H+ + sulphate => 5'-adenylyl sulfate + phosphate | cytoplasm | 2.7.7.5, 2.7.7.53 | APA1 | 2556364
adenylyl-sulfate kinase | 5'-adenylyl sulfate + ATP => 3'-phospho-5'-adenylyl sulfate + ADP + H+ | cytoplasm | 2.7.1.25 | MET14 | 1654509
phosphoadenylyl-sulfate reductase (thioredoxin) | 3'-phospho-5'-adenylyl sulfate + TRX1 => adenosine 3',5'-bismonophosphate + H+ + sulphite + TRX1 disulphide | cytoplasm | 1.8.4.8 | (TRX2 and MET16) or (TRX1 and MET16) | 2203779
3',5'-bisphosphate nucleotidase | adenosine 3',5'-bismonophosphate + H2O => AMP + phosphate | cytoplasm | 3.1.3.7 | MET22 | 7809627
3-mercaptopyruvate sulfurtransferase | TRX1 + 3-mercaptopyruvate <=> hydrogen sulfide + pyruvate + TRX1 disulphide | cytoplasm | 2.8.1.2 | TUM1 | -
trithionate thiosulfohydrolase | H2O + trithionate <=> sulphate + thiosulfate | cytoplasm | 3.12.1.1 | - | -
L-cysteine:2-oxoglutarate aminotransferase | 2-oxoglutarate + L-cysteine <=> L-glutamate + 3-mercaptopyruvate | cytoplasm | 2.6.1.1 | - | -